Galactose metabolism in Roseburia inulinivorans DSM 16841
Subsystem of Roseburia inulinivorans DSM 16841 (cgj-tang/MAMBO_MCMC_run), a genome-scale metabolic model of Roseburia inulinivorans DSM 16841. It holds 3 reactions and 4 genes.
The model file names no subsystems; reactions are grouped by the subsystem or pathway that their identifiers have in BiGG, VMH, KEGG or MetaCyc, so a group may be only a fragment of its pathway.

1. Raffinose galactohydrolase, EC 3.2.1.22
   H2O + Raffinose → D-Galactose + Sucrose  (cytosol)
   Genes: 0000000.0.peg.1102 [g274] or 0000000.0.peg.1973 [g275]

2. galactokinase, EC 2.7.1.6
   ATP + D-Galactose → ADP + (2R,3R,4S,5R,6R)-3,4,5-trihydroxy-6-(hydroxymethyl)oxan-2-yl phosphate + H+  (cytosol)
   Genes: 0000000.0.peg.2082 [g271]

3. galactose-1-phosphate uridylyltransferase, EC 2.7.7.12
   (2R,3R,4S,5R,6R)-3,4,5-trihydroxy-6-(hydroxymethyl)oxan-2-yl phosphate + H+ + UTP ⇌ Diphosphate + UDP-D-galactose(2-)  (cytosol)
   Genes: 0000000.0.peg.2083 [g276]